SRR9222417.asm1 (Gibbons-Lab/2021_microbiome_course_data): Arginine and proline metabolism
Organism: an organism or community that the file does not name
36 reactions and 28 genes.
The model file names no subsystems; reactions are grouped by the subsystem or pathway that their identifiers have in BiGG, VMH, KEGG or MetaCyc, so a group may be only a fragment of its pathway.

1. Acetylornithine deacetylase (ACODA), EC 3.5.1.14, 3.5.1.16
   N2-Acetyl-L-ornithine + H2O => Acetate + Ornithine  (cytosol)
   Genes: k141_19_26
   Rhea 15941, 15942; KEGG R00669; MetaNetX MNXR95377

2. Ornithine Decarboxylase (ORNDC), EC 4.1.1.17
   H+ + Ornithine => CO2 + Putrescine  (cytosol)
   Genes: k141_16_107 or k141_16_56 or k141_75_155
   Rhea 22964, 22965; KEGG R00670; MetaNetX MNXR102209

3. Putrescine acetyltransferase (PTRCAT1), EC 2.3.1.57
   Acetyl-CoA + Putrescine => N Acetylputrescine + CoA + H+  (cytosol)
   Genes: k141_46_29 or k141_62_35
   Rhea 25181, 25182; KEGG R01154; MetaNetX MNXR103335

4. N acetylputrescine oxygen oxireductase  deaminating (APRTO2), EC 1.4.3.4
   N Acetylputrescine + H2O + O2 => Hydrogen peroxide + N4 Acetylaminobutanal + Ammonium  (cytosol)
   KEGG R04025; MetaNetX MNXR95900

5. N4 AcetylaminobutanalNAD oxidoreductase (NABTNO), EC 1.2.1.3
   H2O + N4 Acetylaminobutanal + NAD+ => 4 Acetamidobutanoate + 2 H+ + NADH  (cytosol)
   Genes: k141_83_192
   Rhea 31231, 31232; KEGG R05050; MetaNetX MNXR101805

6. Putrescine Transaminase (PTRCTA), EC 2.6.1.29, 2.6.1.82
   2-Oxoglutarate + Putrescine => 4-Aminobutanal + L-Glutamate  (cytosol)
   Genes: k141_83_20
   Rhea 23816, 23817; KEGG R01155; MetaNetX MNXR103337

7. Aminobutyraldehyde dehydrogenase (ABUTD), EC 1.2.1.-, 1.2.1.19, 1.2.1.3
   4-Aminobutanal + H2O + NAD+ => 4-Aminobutanoate + 2 H+ + NADH  (cytosol)
   Genes: k141_83_192
   Rhea 19105, 19106; KEGG R02549; MetaNetX MNXR95191

8. 4-aminobutyrate transaminase (ABTA), EC 2.6.1.19
   4-Aminobutanoate + 2-Oxoglutarate => L-Glutamate + Succinic semialdehyde  (cytosol)
   Genes: k141_83_20 or k141_8_149
   Rhea 23352, 23353; KEGG R01648; MetaNetX MNXR95186

9. N-acetylglutamate synthase (ACGS), EC 2.3.1.1
   Acetyl-CoA + L-Glutamate => N-Acetyl-L-glutamate + CoA + H+  (cytosol)
   Genes: k141_89_37
   Rhea 24292, 24293; KEGG R00259; MetaNetX MNXR95259

10. Acetylornithine transaminase (ACOTA), EC 2.6.1.11
   N2-Acetyl-L-ornithine + 2-Oxoglutarate <=> N-Acetyl-L-glutamate 5-semialdehyde + L-Glutamate  (cytosol)
   Genes: k141_83_20 or k141_8_149
   Rhea 18049, 18050; KEGG R02283; MetaNetX MNXR95388

11. N-acetyl-g-glutamyl-phosphate reductase (AGPR), EC 1.2.1.38
   N-Acetyl-L-glutamate 5-semialdehyde + NADP+ + Phosphate <=> N-Acetyl-L-glutamyl 5-phosphate + H+ + NADPH  (cytosol)
   Rhea 21588, 21589; KEGG R03443; MetaNetX MNXR95530

12. Ornithine transaminase (ORNTA), EC 2.6.1.13
   2-Oxoglutarate + Ornithine <=> L-Glutamate 5-semialdehyde + L-Glutamate  (cytosol)
   Genes: k141_83_20
   Rhea 25160, 25161; KEGG R00667; MetaNetX MNXR102220

13. L-glutamate 5-semialdehyde dehydratase (spontaneous) (G5SADs)
   L-Glutamate 5-semialdehyde => 1-Pyrroline-5-carboxylate + H2O + H+  (cytosol)
   Genes: none (spontaneous)
   Rhea 28234, 28235; KEGG R03314; MetaNetX MNXR99897

14. Pyrroline-5-carboxylate reductase (P5CR), EC 1.5.1.2
   1-Pyrroline-5-carboxylate + 2 H+ + NADPH => NADP+ + L-Proline  (cytosol)
   Genes: k141_91_206
   Rhea 14109, 14110; KEGG R01251; MetaNetX MNXR102302

15. Pyrroline-5-carboxylate reductase(nadh) (P5CRx), EC 1.5.1.2, 1.5.99.8
   1-Pyrroline-5-carboxylate + 2 H+ + NADH => NAD+ + L-Proline  (cytosol)
   Genes: k141_91_206
   Rhea 14105, 14106; KEGG R01248; MetaNetX MNXR102303

16. Succinate-semialdehyde dehydrogenase (NAD) (SSALx), EC 1.2.1.16, 1.2.1.24
   H2O + NAD+ + Succinic semialdehyde => 2 H+ + NADH + Succinate  (cytosol)
   Genes: k141_0_32 or k141_12_27 or k141_83_192
   Rhea 13217, 13218; KEGG R00713; MetaNetX MNXR104540

17. Succinate-semialdehyde dehydrogenase (NADP) (SSALy), EC 1.2.1.16, 1.2.1.79
   H2O + NADP+ + Succinic semialdehyde => 2 H+ + NADPH + Succinate  (cytosol)
   Genes: k141_0_32 or k141_83_192
   Rhea 13213, 13214; KEGG R00714; MetaNetX MNXR104541

18. Spermidine synthase (SPMS), EC 2.5.1.16
   S-Adenosylmethioninamine + Putrescine => 5-Methylthioadenosine + H+ + Spermidine  (cytosol)
   Genes: k141_16_105 or k141_16_58
   Rhea 12721, 12722; KEGG R01920; MetaNetX MNXR95860

19. Methylthioadenosine nucleosidase (MTAN), EC 3.2.2.16, 3.2.2.9
   5-Methylthioadenosine + H2O => 5-Methylthio-D-ribose + Adenine  (cytosol)
   Genes: k141_88_65
   Rhea 13617, 13618; KEGG R01401; MetaNetX MNXR101744

20. 5-methylthioribose kinase (MTRK), EC 2.7.1.100
   5-Methylthio-D-ribose + ATP => 5-Methylthio-5-deoxy-D-ribose 1-phosphate + ADP + H+  (cytosol)
   Rhea 22312, 22313; KEGG R04143; MetaNetX MNXR101760

21. 5-methylthioribose-1-phosphate isomerase (MTRI), EC 5.3.1.23
   5-Methylthio-5-deoxy-D-ribose 1-phosphate <=> 5-Methylthio-5-deoxy-D-ribulose 1-phosphate  (cytosol)
   Rhea 19989, 19990; KEGG R04420; MetaNetX MNXR101759

22. 5-Methylthio-5-deoxy-D-ribulose 1-phosphate dehydratase (MDRPD), EC 4.2.1.109
   5-Methylthio-5-deoxy-D-ribulose 1-phosphate => 2,3-diketo-5-methylthio-1-phosphopentane + H2O  (cytosol)
   Rhea 15549, 15550; KEGG R07392; MetaNetX MNXR125830

23. Ornithine carbamoyltransferase (OCBT), EC 2.1.3.3
   Carbamoyl phosphate + Ornithine <=> L-Citrulline + H+ + Phosphate  (cytosol)
   Rhea 19513, 19514; KEGG R01398; MetaNetX MNXR102137

24. Argininosuccinate synthase (ARGSS), EC 6.3.4.5
   L-Aspartate + ATP + L-Citrulline => AMP + N(omega)-(L-Arginino)succinate + H+ + Diphosphate  (cytosol)
   Rhea 10932, 10933; KEGG R01954; MetaNetX MNXR138060

25. Argininosuccinate lyase (ARGSL), EC 4.3.2.1
   N(omega)-(L-Arginino)succinate <=> L-Arginine + Fumarate  (cytosol)
   Rhea 24020, 24021; KEGG R01086; MetaNetX MNXR138059

26. Arginine decarboxylase (ARGDC), EC 4.1.1.19
   L-Arginine + H+ => Agmatine + CO2  (cytosol)
   Genes: k141_16_107 or k141_16_56
   Rhea 17641, 17642; KEGG R00566; MetaNetX MNXR95940

27. Agmatinase (AGMT), EC 3.5.3.11
   Agmatine + H2O => Putrescine + Urea  (cytosol)
   Genes: k141_16_104 or k141_16_59
   Rhea 13929, 13930; KEGG R01157; MetaNetX MNXR95554

28. L Arginine pyruvate transaminase (ARUH), EC 2.6.1.84
   L-Arginine + Pyruvate <=> 2-Oxoarginine + L-Alanine  (cytosol)
   Genes: k141_89_21
   Rhea 13833, 13834; KEGG R08197; MetaNetX MNXR96038

29. Adenosylmethionine decarboxylase (ADMDC), EC 4.1.1.50
   S-Adenosyl-L-methionine + H+ => S-Adenosylmethioninamine + CO2  (cytosol)
   Genes: k141_16_106 or k141_16_57
   Rhea 15981, 15982; KEGG R00178; MetaNetX MNXR95455

30. Aminopeptidase (pro-gly) (AMPTASEPG)
   H2O + L-Prolinylglycine => Glycine + L-Proline  (cytosol)
   Genes: k141_46_41 or k141_65_18
   Rhea 28799, 28800; MetaNetX MNXR95829

31. Carbamoyl-phosphate synthase (glutamine-hydrolysing) (CBPS), EC 6.3.5.5
   2 ATP + L-Glutamine + H2O + Bicarbonate => 2 ADP + Carbamoyl phosphate + L-Glutamate + 2 H+ + Phosphate  (cytosol)
   Genes: k141_19_60 or k141_19_61 or k141_19_63 or (k141_19_60 and k141_19_61)
   Rhea 18633, 18634; KEGG R00575; MetaNetX MNXR96485

32. L erythro 4 Hydroxyglutamate2 oxoglutarate aminotransferase (EHGLAT), EC 2.6.1.23
   2-Oxoglutarate + L erythro 4 Hydroxyglutamate => 4 Hydroxy 2 oxoglutarate + L-Glutamate  (cytosol)
   Genes: k141_30_32 or k141_78_86 or k141_89_21
   MetaNetX MNXR97908

33. L hydroxyproline reductase  NAD (HPROa), EC 1.5.1.12, 1.5.1.2
   L 1 Pyrroline 3 hydroxy 5 carboxylate + 2 H+ + NADH => Trans 4 Hydroxy L proline + NAD+  (cytosol)
   Genes: k141_91_206
   KEGG R03291; MetaNetX MNXR100698

34. L hydroxyproline reductase  NADP (HPROb), EC 1.5.1.12, 1.5.1.2
   L 1 Pyrroline 3 hydroxy 5 carboxylate + 2 H+ + NADPH <=> Trans 4 Hydroxy L proline + NADP+  (cytosol)
   Genes: k141_91_206
   KEGG R03293; MetaNetX MNXR100699

35. Trans-4-Hydroxy-L-proline:NAD+ 5-oxidoreductase Arginine and proline metabolism EC:1.5.1.2 (HPROx), EC 1.5.1.12
   Trans 4 Hydroxy L proline + NAD+ <=> L 1 Pyrroline 3 hydroxy 5 carboxylate + 2 H+ + NADH  (cytosol)
   Genes: k141_91_206
   KEGG R03291; MetaNetX MNXR100698

36. L-1-pyrroline-3-hydroxy-5-carboxylate dehydrogenase (PHCD), EC 1.2.1.88, 1.5.1.12
   L 1 Pyrroline 3 hydroxy 5 carboxylate + 2 H2O + NAD+ => L erythro 4 Hydroxyglutamate + H+ + NADH  (cytosol)
   Rhea 31155, 31156; KEGG R04444; MetaNetX MNXR102616